Pentose phosphate pathway - Wolbachia endosymbiont of Ceratosolen solmsi
KEGG pathway weno00030
Organism: Wolbachia endosymbiont of Ceratosolen solmsi (Prokaryotes > Bacteria > Alphaproteobacteria > Wolbachia)
Genes are placed on KEGG's reference pathway by orthology. The organism may not use every step.
Only part of this genome's gene assignments is listed here.
Class: Metabolism > Carbohydrate metabolism

The pentose phosphate pathway is a process of glucose turnover that produces NADPH as reducing equivalents and pentoses as essential parts of nucleotides. There are two different phases in the pathway. One is irreversible oxidative phase in which glucose-6P is converted to ribulose-5P by oxidative decarboxylation, and NADPH is generated. The other is reversible non-oxidative phase in which phosphorylated sugars are interconverted to generate xylulose-5P, ribulose-5P, and ribose-5P. Phosphoribosyl pyrophosphate (PRPP) formed from ribose-5P is an activated compound used in the biosynthesis of histidine and purine/pyrimidine nucleotides. This pathway map also shows the Entner-Doudoroff pathway where 6-P-gluconate is dehydrated and then cleaved into pyruvate and glyceraldehyde-3P.

Pentose phosphate pathway, non-oxidative phase, fructose-6P => ribose-5P (module M00007, partly present):
Step 1: D-Fructose 6-phosphate + D-Glyceraldehyde 3-phosphate <=> D-Erythrose 4-phosphate + D-Xylulose 5-phosphate (R01067, EC 2.2.1.1). Catalysed by transketolase: tkt (HUB95_03905).
Step 2: D-Erythrose 4-phosphate + D-Fructose 6-phosphate <=> Sedoheptulose 7-phosphate + D-Glyceraldehyde 3-phosphate. Sedoheptulose 7-phosphate + D-Glyceraldehyde 3-phosphate <=> D-Erythrose 4-phosphate + D-Fructose 6-phosphate (R08575, EC 2.2.1.2). Catalysed by transaldolase: fsa (HUB95_03070).
Step 3: Sedoheptulose 7-phosphate + D-Glyceraldehyde 3-phosphate <=> D-Ribose 5-phosphate + D-Xylulose 5-phosphate (R01641, EC 2.2.1.1). Catalysed by transketolase: tkt.
Step 4: D-Xylulose 5-phosphate <=> D-Ribulose 5-phosphate. D-Ribulose 5-phosphate <=> D-Xylulose 5-phosphate (R01529, EC 5.1.3.1). Catalysed by ribulose-phosphate 3-epimerase: HUB95_02150.
Step 5: D-Ribulose 5-phosphate <=> D-Ribose 5-phosphate. Reaction R01056.

Further reactions:
D-Ribose 5-phosphate <=> 5-Phospho-alpha-D-ribose 1-diphosphate. ATP + D-Ribose 5-phosphate <=> AMP + 5-Phospho-alpha-D-ribose 1-diphosphate (R01049, EC 2.7.6.1). Catalysed by ribose-phosphate pyrophosphokinase: HUB95_04880.
D-Fructose 1,6-bisphosphate => D-Fructose 6-phosphate. D-Fructose 1,6-bisphosphate + H2O <=> D-Fructose 6-phosphate + Orthophosphate (R00762, EC 3.1.3.11). Catalysed by fructose-1,6-bisphosphatase II: glpX (HUB95_02240).

Modules complete in this genome:
PRPP biosynthesis, ribose-5P => PRPP (M00005)
